AGORA2 Streptococcus mutans U2A: Purine catabolism
Organism: Streptococcus mutans U2A
18 reactions and 20 genes.

1. 5aizc decarboxylase, EC 4.1.1.21
   5-amino-1-(5-phospho-D-ribosyl)imidazole-4-carboxylate + H+ -> 5-amino-1-(5-phospho-D-ribosyl)imidazole + CO2  (cytosol)
   Genes: (SMU86_RS07050 and SMU86_RS07045) or SMU86_RS07050 or SMU86_RS07045
   MetaNetX MNXR81638

2. 5-Hydroxyisourate amidohydrolase
   5-Hydroxyisourate + H2O <-> 5-Hydroxy-2-oxo-4-ureido-2,5-dihydro-1H-imidazole-5-carboxylate + H+  (cytosol)
   Genes: WP_002299934.1 or SMU86_RS01030

3. Adenosine Deaminase, EC 3.5.4.4
   Adenosine + H2O + H+ -> Inosine + Ammonium  (cytosol)
   Genes: SMU86_RS01110 or WP_002267283.1
   Rhea 24411; KEGG R01560; MetaNetX MNXR95432

4. Purine-Nucleoside Phosphorylase (Inosine), EC 2.4.2.1, 2.4.2.15
   Inosine + phosphate <-> Hypoxanthine + alpha-D-Ribose 1-phosphate  (cytosol)
   Genes: (SMU86_RS00400 or SMU86_RS00410) or (WP_002268687.1 or WP_019315325.1 or WP_002300038.1)
   Rhea 27649; KEGG R01863; MetaNetX MNXR103347

5. Purine-Nucleoside Phosphorylase (Deoxyinosine), EC 2.4.2.1, 2.4.2.4
   Deoxyinosine + phosphate <-> 2-Deoxy-D-ribose 1-phosphate + Hypoxanthine  (cytosol)
   Genes: (SMU86_RS00400 or SMU86_RS00410) or (WP_002300038.1 or WP_002268687.1 or WP_019315325.1)
   Rhea 27753; KEGG R02748; MetaNetX MNXR103348

6. Purine-Nucleoside Phosphorylase (Deoxyadenosine), EC 2.4.2.1
   2-deoxyadenosine + phosphate <-> 2-Deoxy-D-ribose 1-phosphate + Adenine  (cytosol)
   Genes: (SMU86_RS00410 or SMU86_RS00400) or (WP_002300038.1 or WP_019315325.1 or WP_002268687.1)
   Rhea 27745; KEGG R02557; MetaNetX MNXR103344

7. Purine-Nucleoside Phosphorylase (Deoxyguanosine), EC 2.4.2.1, 2.4.2.4
   Deoxyguanosine + phosphate <-> 2-Deoxy-D-ribose 1-phosphate + Guanine  (cytosol)
   Genes: (SMU86_RS00410 or SMU86_RS00400) or (WP_019315325.1 or WP_002268687.1 or WP_002300038.1)
   Rhea 27741; KEGG R01969; MetaNetX MNXR103346

8. Guanine Deaminase, EC 3.5.4.3
   Guanine + H2O + H+ -> Ammonium + Xanthine  (cytosol)
   Genes: SMU86_RS01110 or WP_002267283.1
   Rhea 14668; KEGG R01676; MetaNetX MNXR100464

9. Xanthine hydrolysis
   H2O + Xanthine <-> 5-Ureido-4-imidazole carboxylate + H+  (cytosol)
   Genes: SMU86_RS01010

10. 5-Ureido-4-imidazole carboxylate hydrolase
   5-Ureido-4-imidazole carboxylate + H2O + 2 H+ <-> 4-Amino-5-imidazolecarboxylic acid + CO2 + Ammonium  (cytosol)
   Genes: SMU86_RS03545 or aguA [WP_002270783.1]

11. Xanthine phosphoribosyltransferase, reversible, EC 2.4.2.22, 2.4.2.8
   Diphosphate + Xanthosine 5-phosphate <-> 5-Phospho-alpha-D-ribose 1-diphosphate + Xanthine  (cytosol)
   Genes: hpt [WP_002262637.1] or SMU86_RS06720
   MetaNetX MNXR70076

12. Xanthine:NAD+ Oxidoreductase, EC 1.17.1.4
   H2O + NAD+ + Xanthine -> H+ + NADH + Urate  (cytosol)
   Genes: unknown gene and SMU86_RS02510 and unknown gene
   MetaNetX MNXR5348

13. Urate-3-ribonucleoside:orthophosphate D-ribosyltransferase
   phosphate + Urate-3-ribonucleoside <-> alpha-D-Ribose 1-phosphate + Urate  (cytosol)
   Genes: WP_002298918.1 or SMU86_RS09750

14. Purine nucleoside:orthophosphate ribosyltransferase
   Nebularine + phosphate <-> Purine + alpha-D-Ribose 1-phosphate  (cytosol)
   Genes: WP_019315325.1 or WP_002268687.1 or WP_002300038.1

15. Purine-Nucleoside Phosphorylase (Guanosine), EC 2.4.2.1, 2.4.2.15
   Guanosine + phosphate <-> Guanine + alpha-D-Ribose 1-phosphate  (cytosol)
   Genes: (SMU86_RS00400 or SMU86_RS00410) or (WP_002300038.1 or WP_002268687.1 or WP_019315325.1)
   Rhea 13236; KEGG R02147; MetaNetX MNXR103345

16. N-Formiminoglycine hydroxylase
   N-Formimidoylglycine <-> 4-Imidazolone + H2O + H+  (cytosol)
   Genes: SMU86_RS01010

17. 5-Nucleotidase (IMP), EC 3.1.3.5, 3.1.3.99
   H2O + IMP -> Inosine + phosphate  (cytosol)
   Genes: SMU86_RS01035
   Rhea 27721; KEGG R01126; MetaNetX MNXR102030

18. Ureidoglycine aminohydrolase, EC 3.5.3.26
   H2O + Ureidoglycine <-> Ammonium + (-)-Ureidoglycolate  (cytosol)
   Genes: aguA [WP_002270783.1] or SMU86_RS03545
   MetaNetX MNXR84385